One subsystem of Path2Models BMID000000141900, a genome-scale metabolic model of Arthrobacter arilaitensis (strain DSM 16368 / CIP 108037 / JCM 13566 / Re117): 29 reactions and 64 genes.
The model assigns no subsystems; reactions are grouped by the KEGG pathway of their KEGG reaction, so a group may be only a fragment of its pathway. Arrows are two-way because the pipeline did not curate directions.

1. Succinate:CoA ligase (ADP-forming), EC 6.2.1.4, 6.2.1.5
   ADP + phosphate + succinyl-CoA(5-) ⇌ CoA + succinate(2-) + ATP  (intracellular)
   Genes: sucC [AARI_05690] or sucD [AARI_05700]

2. Succinate:(acceptor) oxidoreductase, EC 1.3.5.1, 1.3.99.1
   H(+) + succinate(2-) + FAD ⇌ H(+) + FADH2 + fumarate(2-)  (intracellular)
   Genes: AARI_RS04135 [AARI_07200] or sdhA [AARI_07210] or AARI_RS04145 [AARI_07220] or sdhC [AARI_07230] or AARI_RS09800 [AARI_17970]

3. (S)-malate hydro-lyase (fumarate-forming), EC 4.2.1.2
   H2O + fumarate(2-) ⇌ (S)-malate  (intracellular)
   Genes: AARI_RS04340 [AARI_07610] or AARI_RS13770 [AARI_25590] or MetaCyc_GI6T_824_MONOMER or MetaCyc_GI6T_2763_MONOMER

4. succinyl-CoA:malate CoA-transferase, EC 2.8.3.-
   succinyl-CoA(5-) + (S)-malate ⇌ (S)-malyl-CoA + succinate(2-)  (intracellular)
   Genes: sucC [AARI_05690] or sucD [AARI_05700]

5. (S)-malate:NAD+ oxidoreductase, EC 1.1.1.299, 1.1.1.37, 1.1.1.38
   H(+) + NADH(2-) + oxaloacetate ⇌ NAD(+) + (S)-malate  (intracellular)

6. (S)-3-Hydroxybutanoyl-CoA:NAD+ oxidoreductase, EC 1.1.1.157, 1.1.1.211, 1.1.1.35
   H(+) + NADH(2-) + acetoacetyl-CoA(4-) ⇌ (S)-3-hydroxybutanoyl-CoA(4-) + NAD(+)  (intracellular)
   Genes: AARI_RS03470 [AARI_05910] or AARI_RS13230 [AARI_24480]

7. (S)-3-Hydroxybutanoyl-CoA hydro-lyase, EC 4.2.1.-, 4.2.1.116, 4.2.1.17, 4.2.1.55
   H2O + crotonoyl-CoA(4-) ⇌ (S)-3-hydroxybutanoyl-CoA(4-)  (intracellular)
   Genes: AARI_RS01310 [AARI_01880] or AARI_RS14355 [AARI_26770] or AARI_RS00560 [AARI_00480] or MetaCyc_GI6T_52_MONOMER or MetaCyc_GI6T_3109_MONOMER

8. 5-methyltetrahydrofolate:NAD+ oxidoreductase, EC 1.5.1.20
   H(+) + NADH(2-) + (6R)-5,10-methylenetetrahydrofolate ⇌ 5-methyltetrahydrofolate(2-) + NAD(+)  (intracellular)

9. isocitrate hydro-lyase (cis-aconitate-forming), EC 4.2.1.3
   H2O + cis-aconitate(3-) ⇌ isocitrate(3-)  (intracellular)
   Genes: acnA [AARI_19990]

10. Isocitrate:NADP+ oxidoreductase (decarboxylating), EC 1.1.1.42
   CO(2) + 2-oxoglutarate + NADPH ⇌ NADP(+) + isocitrate(3-)  (intracellular)
   Genes: AARI_RS03730 [AARI_06450]

11. 3-hydroxypropionate:NADP+ oxidoreductase, EC 1.1.1.-, 1.1.1.298
   H(+) + 3-oxopropanoate + NADPH ⇌ NADP(+) + 3-hydroxypropanoate  (intracellular)
   Genes: AARI_RS02120 [AARI_03450]

12. 3-oxopropanoate:NADP+ oxidoreductase (CoA-malonylating), EC 1.2.1.-, 1.2.1.18, 1.2.1.75
   H(+) + malonyl-CoA(5-) + NADPH ⇌ CoA + 3-oxopropanoate + NADP(+)  (intracellular)
   Genes: AARI_RS13950 [AARI_25940]

13. 5,10-methylenetetrahydrofolate:NADP+ oxidoreductase, EC 1.5.1.5
   (6R)-5,10-methylenetetrahydrofolate + NADP(+) ⇌ (6R)-5,10-methenyltetrahydrofolate + NADPH  (intracellular)
   Genes: AARI_RS04030 [AARI_07070] or MetaCyc_GI6T_766_MONOMER

14. 5,10-Methenyltetrahydrofolate 5-hydrolase (decyclizing), EC 3.5.4.9, 6.3.4.3
   H2O + (6R)-5,10-methenyltetrahydrofolate ⇌ H(+) + 10-formyltetrahydrofolate(2-)  (intracellular)
   Genes: AARI_RS04030 [AARI_07070] or MetaCyc_GI6T_766_MONOMER

15. Formate:tetrahydrofolate ligase (ADP-forming), EC 3.5.4.9, 6.3.4.3
   ATP + formate + (6S)-5,6,7,8-tetrahydrofolate ⇌ 10-formyltetrahydrofolate(2-) + ADP + phosphate  (intracellular)
   Genes: AARI_RS03715 [AARI_06420] or purN [AARI_06210] or purH [AARI_06280] or MetaCyc_GI6T_699_MONOMER

16. citrate hydro-lyase (cis-aconitate-forming), EC 4.2.1.3, 4.2.1.4
   H2O + cis-aconitate(3-) ⇌ citrate  (intracellular)
   Genes: acnA [AARI_19990] or MetaCyc_GI6T_2173_MONOMER

17. acetyl-CoA:oxaloacetate C-acetyltransferase [(pro-S)-carboxymethyl-forming, ADP-phosphorylating], EC 2.3.3.8, 4.1.3.6
   CoA + citrate + ATP ⇌ acetyl-CoA(4-) + oxaloacetate + ADP + phosphate  (intracellular)
   Genes: AARI_RS06450 [AARI_11690] or AARI_RS11795 [AARI_21760] or AARI_RS15065 [AARI_28170] or AARI_RS17405 [AARI_32560]

18. Acetate:CoA ligase (AMP-forming), EC 6.2.1.1
   diphosphate(3-) + AMP + acetyl-CoA(4-) ⇌ CoA + acetate + ATP  (intracellular)
   Genes: acs [AARI_02530] or AARI_RS08245 [AARI_14920] or AARI_RS08250 [AARI_14930] or acs [AARI_25010] or MetaCyc_GI6T_278_MONOMER or MetaCyc_GI6T_2705_MONOMER

19. ATP:acetate phosphotransferase, EC 2.7.2.1, 2.7.2.15
   acetyl phosphate(2-) + ADP ⇌ acetate + ATP  (intracellular)

20. Acetyl-CoA:acetyl-CoA C-acetyltransferase, EC 2.3.1.16, 2.3.1.9
   CoA + acetoacetyl-CoA(4-) ⇌ 2 acetyl-CoA(4-)  (intracellular)
   Genes: AARI_RS08855 [AARI_16140] or AARI_RS10235 [AARI_18750] or AARI_RS11980 [AARI_22130] or AARI_RS15220 [AARI_28500]

21. Acetyl-CoA:carbon-dioxide ligase (ADP-forming), EC 6.4.1.2
   H(+) + malonyl-CoA(5-) + ADP + phosphate ⇌ acetyl-CoA(4-) + ATP + bicarbonate  (intracellular)
   Genes: AARI_RS03700 [AARI_06380] or AARI_RS04735 [AARI_08310] or AARI_RS17395 [AARI_32540]

22. Pyruvate:carbon-dioxide ligase (ADP-forming), EC 6.4.1.1
   pyruvate + ATP + bicarbonate ⇌ H(+) + oxaloacetate + ADP + phosphate  (intracellular)
   Genes: AARI_RS06600 [AARI_11990] or MetaCyc_GI6T_1289_MONOMER

23. phosphate:oxaloacetate carboxy-lyase (adding phosphate;phosphoenolpyruvate-forming), EC 4.1.1.31
   H(+) + oxaloacetate + phosphate ⇌ CO(2) + H2O + phosphoenolpyruvate  (intracellular)
   Genes: AARI_RS02930 [AARI_05030]

24. pyruvate:ferredoxin 2-oxidoreductase (CoA-acetylating), EC 1.2.7.-, 1.2.7.1
   H(+) + CO(2) + reduced ferredoxin + acetyl-CoA(4-) ⇌ CoA + oxidized ferredoxin + pyruvate  (intracellular)
   Genes: AARI_RS04710 [AARI_08260] or pdhA [AARI_09790] or AARI_RS05520 [AARI_09800] or AARI_RS05525 [AARI_09810] or AARI_RS05855 [AARI_10520] or AARI_RS05860 [AARI_10530] or aceE [AARI_15320] or lpdA [AARI_20270] or AARI_RS13115 [AARI_24250] or AARI_RS13120 [AARI_24260] or pdhA [AARI_24270] or AARI_RS15310 [AARI_28690] or AARI_RS15315 [AARI_28700] or pdhA [AARI_28710]

25. 2-oxoglutarate:ferredoxin oxidoreductase (decarboxylating), EC 1.2.7.3
   2 H(+) + CO(2) + 2 reduced ferredoxin + succinyl-CoA(5-) ⇌ CoA + 2 oxidized ferredoxin + 2-oxoglutarate  (intracellular)
   Genes: AARI_RS04710 [AARI_08260] or AARI_RS06780 [AARI_12350] or lpdA [AARI_20270] or sucB [AARI_20280]

26. ATP:pyruvate,water phosphotransferase, EC 2.7.9.2
   H2O + pyruvate + ATP ⇌ 2 H(+) + AMP + phosphoenolpyruvate + phosphate  (intracellular)
   Genes: pyk [AARI_19410]

27. Propanoyl-CoA:carbon-dioxide ligase (ADP-forming), EC 6.4.1.3
   H(+) + (S)-methylmalonyl-CoA(5-) + ADP + phosphate ⇌ ATP + bicarbonate + propionyl-CoA(4-)  (intracellular)
   Genes: AARI_RS04880 [AARI_08560]

28. acetyl-CoA:phosphate acetyltransferase, EC 2.3.1.8
   CoA + acetyl phosphate(2-) ⇌ acetyl-CoA(4-) + phosphate  (intracellular)

29. 3-Hydroxypropionyl-CoA hydro-lyase, EC 4.2.1.116, 4.2.1.17
   H2O + acryloyl-CoA(4-) ⇌ 3-hydroxypropanoyl-CoA(4-)  (intracellular)
   Genes: AARI_RS01310 [AARI_01880] or AARI_RS14355 [AARI_26770]

Genes: acs, AARI_RS08245, AARI_RS08250, MetaCyc_GI6T_278_MONOMER, MetaCyc_GI6T_2705_MONOMER, sucC, sucD, AARI_RS04340, AARI_RS13770, MetaCyc_GI6T_824_MONOMER, MetaCyc_GI6T_2763_MONOMER, acnA, MetaCyc_GI6T_2173_MONOMER, AARI_RS06600, MetaCyc_GI6T_1289_MONOMER, AARI_RS01310, AARI_RS14355, AARI_RS00560, MetaCyc_GI6T_52_MONOMER, MetaCyc_GI6T_3109_MONOMER, AARI_RS08855, AARI_RS10235, AARI_RS11980, AARI_RS15220, AARI_RS02120, AARI_RS04880, AARI_RS03730, AARI_RS13950, AARI_RS04135, sdhA, AARI_RS04145, sdhC, AARI_RS09800, AARI_RS04030, MetaCyc_GI6T_766_MONOMER, AARI_RS03715, purN, purH, MetaCyc_GI6T_699_MONOMER, AARI_RS03470, AARI_RS13230, AARI_RS03700, AARI_RS04735, AARI_RS17395, AARI_RS04710, pdhA, AARI_RS05520, AARI_RS05525, AARI_RS05855, AARI_RS05860, aceE, lpdA, AARI_RS13115, AARI_RS13120, AARI_RS15310, AARI_RS15315, AARI_RS06450, AARI_RS11795, AARI_RS15065, AARI_RS17405, AARI_RS02930, pyk, AARI_RS06780, sucB

Subsystem: Carbon fixation pathways in prokaryotes